Pentose phosphate pathway in Escherichia coli DEC15A
Subsystem of AGORA2 Escherichia coli DEC15A, a genome-scale metabolic model of Escherichia coli DEC15A, version 2.01. It holds 30 reactions and 41 genes.

reaction | equation | compartment | EC | gene rule | PMID
5-dehydro-D-gluconate reductase | 5-Dehydro-D-gluconate + proton + Nicotinamide adenine dinucleotide phosphate - reduced <-> D-gluconate + Nicotinamide adenine dinucleotide phosphate | cytosol | 1.1.1.69 | - | -
Gluconate dehydratase | D-gluconate -> 2-Dehydro-3-deoxy-D-gluconate + Water | cytosol | 4.2.1.39 | WP_001273741.1 | -
gluconokinase | ATP + D-gluconate -> 6-Phospho-D-gluconate + ADP + proton | cytosol | 2.7.1.12 | (WP_000108330.1 or BC78_RS05210) or (BC78_RS05210 or WP_000108330.1) | -
6-phosphogluconate dehydratase | 6-Phospho-D-gluconate -> 2-Dehydro-3-deoxy-D-gluconate 6-phosphate + Water | cytosol | 4.2.1.12 | 868206.3.2320_2.peg | -
2-dehydro-3-deoxy-phosphogluconate aldolase | 2-Dehydro-3-deoxy-D-gluconate 6-phosphate -> Glyceraldehyde 3-phosphate + Pyruvate | cytosol | 4.1.2.14 | - | -
2-Deoxy-D-ribose-5-phosphate acetaldehyde-lyase | 2-deoxy-D-ribose 5-phosphate(2-) <-> Acetaldehyde + Glyceraldehyde 3-phosphate | cytosol | 4.1.2.4 | BC78_RS00150 | -
Transaldolase | Glyceraldehyde 3-phosphate + Sedoheptulose 7-phosphate <-> D-Erythrose 4-phosphate + D-Fructose 6-phosphate | cytosol | 2.2.1.2 | 868206.3.12_41.peg or 868206.3.3109_41.peg | -
Sedoheptulose 1,7-bisphosphate D-glyceraldehyde-3-phosphate-lyase | Sedoheptulose 1,7-bisphosphate <-> Dihydroxyacetone phosphate + D-Erythrose 4-phosphate | cytosol | 4.1.2.13 | (BC78_RS07745 or BC78_RS28345) or BC78_RS11645 | -
Transketolase | D-Erythrose 4-phosphate + D-xylulose 5-phosphate(2-) <-> D-Fructose 6-phosphate + Glyceraldehyde 3-phosphate | cytosol | 2.2.1.1 | 868206.3.3110_42.peg or 868206.3.3595_42.peg | -
D-xylulose-5-phosphate:thiamin diphosphate glycolaldehydetransferase | proton + Thiamine diphosphate + D-xylulose 5-phosphate(2-) <-> alpha,beta-Dihydroxyethyl-ThDP + Glyceraldehyde 3-phosphate | cytosol | - | WP_000006806.1 | -
Transketolase | alpha-D-Ribose 5-phosphate + D-xylulose 5-phosphate(2-) <-> Glyceraldehyde 3-phosphate + Sedoheptulose 7-phosphate | cytosol | 2.2.1.1 | 868206.3.3110_42.peg or 868206.3.3595_42.peg | -
ATPSedoheptulose 7-phosphate 1-phosphotransferase | ATP + Sedoheptulose 7-phosphate -> ADP + proton + Sedoheptulose 1,7-bisphosphate | cytosol | 2.7.1.11 | BC78_RS04670 | -
Phosphogluconate Dehydrogenase | 6-Phospho-D-gluconate + Nicotinamide adenine dinucleotide phosphate -> Carbon dioxide + Nicotinamide adenine dinucleotide phosphate - reduced + D-ribulose 5-phosphate(2-) | cytosol | 1.1.1.351, 1.1.1.44 | 868206.3.2675_18.peg | -
Ribulose 5-Phosphate 3-Epimerase | D-ribulose 5-phosphate(2-) <-> D-xylulose 5-phosphate(2-) | cytosol | 5.1.3.1 | BC78_RS05480 or WP_000816280.1 | -
Ribose-5-Phosphate Isomerase | alpha-D-Ribose 5-phosphate <-> D-ribulose 5-phosphate(2-) | cytosol | 5.3.1.6 | 868206.3.4937_40.peg | -
Deoxyribokinase | ATP + 2-deoxy-D-ribose -> 2-deoxy-D-ribose 5-phosphate(2-) + ADP + proton | cytosol | 2.7.1.15 | WP_000350265.1 or WP_001300603.1 or BC78_RS03650 or WP_000621656.1 or BC78_RS17135 | -
2-Deoxy-D-Ribose 1-Phosphate 1, 5-Phosphomutase Ec:5.4.2.7 | 2-Deoxy-D-ribose 1-phosphate <-> 2-deoxy-D-ribose 5-phosphate(2-) | cytosol | 5.4.2.7 | (BC78_RS00140 or WP_000816471.1 or WP_000090600.1) or BC78_RS01170 | -
glucose 6-phosphate dehydrogenase | D-Glucose 6-phosphate + Nicotinamide adenine dinucleotide phosphate -> 6-phospho-D-glucono-1,5-lactone + proton + Nicotinamide adenine dinucleotide phosphate - reduced | cytosol | - | BC78_RS13470 or WP_000301727.1 | -
6-Phosphogluconolactonase | 6-phospho-D-glucono-1,5-lactone + Water -> 6-Phospho-D-gluconate + proton | cytosol | 3.1.1.31 | 868206.3.746_32.peg | -
Glucose dehydrogenase (ubiquinone-8 as acceptor), periplasmatic | D-glucose [periplasm] + Water [periplasm] + Ubiquinone-8 [cytosol] -> D-gluconate [periplasm] + proton [periplasm] + Ubiquinol-8 [cytosol] | several | - | - | -
beta-D-Glucose:quinone 1-oxoreductase (menaquinone) | beta D-glucose + Menaquinone 8 <-> Gluconolactone + Menaquinol 8 | cytosol | - | 868206.3.129_17.peg | -
beta-D-Glucose:quinone 1-oxoreductase (ubiquinone), irreversible | beta D-glucose + Ubiquinone-8 -> Gluconolactone + Ubiquinol-8 | cytosol | - | 868206.3.129_17.peg | -
ATP:Sedoheptulose 1-Phosphotransferase | Sedoheptulose + ATP <-> Sedoheptulose 1-phosphate + ADP + proton | cytosol | 2.7.1.3 | BC78_RS23770 | -
L-idonate 5-dehydrogenase | 5-Dehydro-D-gluconate + proton + Nicotinamide adenine dinucleotide - reduced <-> L-Idonate + Nicotinamide adenine dinucleotide | cytosol | 1.1.1.264 | - | -
Phosphopentomutase | alpha-D-Ribose 1-phosphate <-> alpha-D-Ribose 5-phosphate | cytosol | 5.4.2.-, 5.4.2.2, 5.4.2.7 | (WP_000090600.1 or WP_000816471.1 or BC78_RS00140) or (BC78_RS16200 or WP_000775799.1) or BC78_RS01170 | -
Phosphoribosylpyrophosphate Synthetase | ATP + alpha-D-Ribose 5-phosphate <-> AMP + proton + 5-Phospho-alpha-D-ribose 1-diphosphate | cytosol | 2.7.6.1 | (BC78_RS16800 or WP_001298109.1) or WP_000226825.1 | -
Ribokinase | ATP + D-ribose -> ADP + proton + alpha-D-Ribose 5-phosphate | cytosol | 2.7.1.15 | BC78_RS03650 or BC78_RS17135 or WP_000621656.1 or WP_000350265.1 or WP_001300603.1 | -
D-Ribulokinase | ATP + D-ribulose -> ADP + proton + D-ribulose 5-phosphate(2-) | cytosol | 2.7.1.47 | (BC78_RS23465 or WP_000951778.1) or (BC78_RS11610 or WP_001195588.1) | -
L-ribulokinase (L-ribulose) | ATP + L-Ribulose -> ADP + proton + L-Ribulose 5-phosphate | cytosol | 2.7.1.16 | WP_000951778.1 or BC78_RS23465 | -
Xylulokinase | ATP + D-xylulose -> ADP + proton + D-xylulose 5-phosphate(2-) | cytosol | 2.7.1.17 | - | -

Genes: WP_000350265.1, WP_001300603.1, BC78_RS03650, WP_000621656.1, BC78_RS17135, BC78_RS00150, 868206.3.2320_2.peg, BC78_RS07745, BC78_RS28345, BC78_RS11645, BC78_RS13470, WP_000301727.1, WP_001273741.1, 868206.3.2675_18.peg, WP_000108330.1, BC78_RS05210, 868206.3.129_17.peg, BC78_RS23770, BC78_RS04670, 868206.3.746_32.peg, WP_000090600.1, WP_000816471.1, BC78_RS00140, BC78_RS16200, WP_000775799.1, BC78_RS01170, BC78_RS16800, WP_001298109.1, WP_000226825.1, BC78_RS23465, WP_000951778.1, BC78_RS11610, WP_001195588.1, BC78_RS05480, WP_000816280.1, 868206.3.4937_40.peg, 868206.3.12_41.peg, 868206.3.3109_41.peg, WP_000006806.1, 868206.3.3110_42.peg, 868206.3.3595_42.peg